Cardiolipin Biosynthesis CL(18:0/18:1(11Z)/22:0/22:1(13Z)) (SMP0081395, PW082411)

Organism: Arabidopsis thaliana
Category: Metabolic

Summary
Cardiolipin (CL) is an important component of the inner mitochondrial membrane, and it is essential for the optimal function of numerous enzymes that are involved in mitochondrial energy metabolism (Wikipedia). Cardiolipin biosynthesis occurs mainly in the mitochondria. All membrane-localized enzymes are coloured dark green in the image. First, dihydroxyacetone phosphate (or glycerone phosphate) from glycolysis is used by the chloroplastic enzyme glycerol-3-phosphate dehydrogenase [NAD(+)] to synthesize sn-glycerol 3-phosphate. Second, the mitochondrial enzyme glycerol-3-phosphate acyltransferase esterifies an acyl-group to the sn-1 position of sn-glycerol 3-phosphate to form 1-acyl-sn-glycerol 3-phosphate (lysophosphatidic acid or LPA). Third, the enzyme 1-acyl-sn-glycerol-3-phosphate acyltransferase converts LPA into phosphatidic acid (PA or 1,2-diacyl-sn-glycerol 3-phosphate) by esterifying an acyl-group to the sn-2 position of the glycerol backbone. PA is then transferred to the inner mitochondrial membrane to continue cardiolipin synthesis. Fourth, magnesium-dependent phosphatidate cytidylyltransferase catalyzes the conversion of PA into CDP-diacylglycerol. Fifth, CDP-diacylglycerol--glycerol-3-phosphate 3-phosphatidyltransferase synthesizes phosphatidylglycerophosphate (PGP). Sixth, phosphatidylglycerophosphatase and protein-tyrosine phosphatase dephosphorylates PGP to form phosphatidylglycerol (PG). Last, cardiolipin synthase catalyzes the synthesis of cardiolipin by transferring a phosphatidyl group from a second CDP-diacylglycerol to PG. It requires a divalent metal cation cofactor.

Reactions
1. NADH + Dihydroxyacetone phosphate + Hydrogen Ion => NAD + Glycerol 3-phosphate; catalysed by Glycerol-3-phosphate dehydrogenase [NAD(+)], chloroplastic (DHAPRD)
2. Stearoyl-CoA + Glycerol 3-phosphate => Coenzyme A + LPA(18:0/0:0); catalysed by glycerol-3-phosphate acyltransferase 1 (GPAT1)
3. LPA(18:0/0:0) + cis-Vaccenoyl-CoA => Coenzyme A + PA(18:0/18:1(11Z)); catalysed by 1-acyl-sn-glycerol-3-phosphate acyltransferase 3 (LPAT3)
4. Transport: PA(18:0/18:1(11Z)) [Mitochondrial Outer Membrane] => PA(18:0/18:1(11Z)) [Mitochondrial Inner Membrane]
5. Cytidine triphosphate + PA(18:0/18:1(11Z)) => CDP-DG(18:0/18:1(11Z)) + Pyrophosphate; catalysed by Phosphatidate cytidylyltransferase 1 (CDS1); EC 2.7.7.41
6. CDP-DG(18:0/18:1(11Z)) + Glycerol 3-phosphate => Cytidine monophosphate + PGP(18:0/18:1(11Z)); catalysed by CDP-diacylglycerol--glycerol-3-phosphate 3-phosphatidyltransferase 1, chloroplastic (PGP1); EC 2.7.8.5
7. Water + PGP(18:0/18:1(11Z)) => PG(18:0/18:1(11Z)) + Phosphate; catalysed by Putative dual specificity protein phosphatase DSP8 (AT2G35680)
8. PG(18:0/18:1(11Z)) + CDP-DG(22:0/22:1(13Z)) => Cytidine monophosphate + CL(18:0/18:1(11Z)/22:0/22:1(13Z)); catalysed by Cardiolipin synthase (CMP-forming), mitochondrial (CLS)

Linked pathways
Glycolysis via Dihydroxyacetone phosphate

Proteins
Cardiolipin synthase (CMP-forming), mitochondrial (CLS, Q93YW7); Phosphatidate cytidylyltransferase 1 (CDS1, O04928); 1-acyl-sn-glycerol-3-phosphate acyltransferase 3 (LPAT3, Q9SYC8); Putative dual specificity protein phosphatase DSP8 (AT2G35680, Q9ZQP1); glycerol-3-phosphate acyltransferase 1 (GPAT1, Q9SHJ5); CDP-diacylglycerol--glycerol-3-phosphate 3-phosphatidyltransferase 1, chloroplastic (PGP1, O80952); Glycerol-3-phosphate dehydrogenase [NAD(+)] 1, chloroplastic (DHAPRD, Q9SCX9)

Metabolites
CDP-DG(18:0/18:1(11Z)); CDP-DG(22:0/22:1(13Z)); CL(18:0/18:1(11Z)/22:0/22:1(13Z)); Coenzyme A; Cytidine monophosphate; Cytidine triphosphate; Dihydroxyacetone phosphate; Glycerol 3-phosphate; Hydrogen Ion; LPA(18:0/0:0); NAD; NADH; PA(18:0/18:1(11Z)); PG(18:0/18:1(11Z)); PGP(18:0/18:1(11Z)); Phosphate; Pyrophosphate; Stearoyl-CoA; Water; cis-Vaccenoyl-CoA